One subsystem of reduced_model_S41 (LewisLabUCSD/iCHO3K), a genome-scale metabolic model of an organism or community that the file does not name: 12 reactions and 16 genes.

1. GapFill-R07034
   2 reduced glutathione + 5-hydroperoxy-6-trans-8,11,14-cis-eicosatetraenoate ⇌ h2o + oxidized glutathione + 5(s)-hete  (cytosol)
   Genes: Gpx2 or Gpx7 or Gpx3 or Gpx6 or Gpx5 or Gpx1 or Gpx8

2. RE3475
   o2 + 2 5(s)-hete → 2 5,15-dihete  (cytosol)
   Genes: Alox15

3. RE3476
   NADP+ + 5(s)-hete ⇌ H+ + NADPH + 5-oxo-(6e,8z,11z,14z)-eicosatetraenoic acid  (cytosol)
   Genes: Chcr2 or LOC100752270 or Chcr1

4. Carbonyl Reductase (NADPH)
   NADP+ + 5,12-dihydroxy-6,8,10,14-eicosatetraenoic acid ⇌ H+ + NADPH + 5-oxo-(6e,8z,11z,14z)-eicosatetraenoic acid  (cytosol)
   Genes: LOC100771290 or Cbr3

5. RE3526
   o2 + 2 5-oxo-(6e,8z,11z,14z)-eicosatetraenoic acid → 2 5-oxo-12(s)-hydroxy-eicosa-6e,8z,10e,14z-tetraenoate  (cytosol)
   Genes: Alox12

6. RE3470
   NADP+ + 5,12-dihydroxy-6,8,10,14-eicosatetraenoic acid ⇌ H+ + NADPH + 5-oxo-12(s)-hydroxy-eicosa-6e,8z,10e,14z-tetraenoate  (cytosol)
   Genes: Chcr2 or LOC100752270 or Chcr1

7. Arachidonate:Oxygen 12-Oxidoreductase
   o2 + arachidonic acid → 12(S)-HPETE  (endoplasmic reticulum)
   Genes: Alox12

8. Glutathione Peroxidase
   12(S)-HPETE ⇌ (5z,9e,14z)-(8xi,11r,12s)-11,12-epoxy-8-hydroxyicosa-5,9,14-trienoate  (endoplasmic reticulum)
   Genes: Gpx7 or Prdx6 or Gpx8 or Gpx4 or Gpx2 or Gpx6 or Gpx3 or Gpx5 or Gpx1

9. Arachidonate:Oxygen 12-Oxidoreductase
   o2 + arachidonic acid → 12(S)-HPETE  (peroxisome)
   Genes: Alox12

10. Glutathione Peroxidase
   12(S)-HPETE ⇌ (5z,9e,14z)-(8xi,11r,12s)-11,12-epoxy-8-hydroxyicosa-5,9,14-trienoate  (peroxisome)
   Genes: Gpx7 or Prdx6 or Gpx8 or Gpx4 or Gpx2 or Gpx6 or Gpx3 or Gpx5 or Gpx1

11. RE3520
   12(S)-HPETE ⇌ (5z,9e,14z)-(8xi,11r,12s)-11,12-epoxy-8-hydroxyicosa-5,9,14-trienoate  (cytosol)
   Genes: Gpx4

12. RE3520
   12(S)-HPETE ⇌ (5z,9e,14z)-(8xi,11r,12s)-11,12-epoxy-8-hydroxyicosa-5,9,14-trienoate  (extracellular space)
   Genes: Gpx5 or Gpx6 or Gpx7 or Gpx3

Genes: Gpx2, Gpx7, Gpx3, Gpx6, Gpx5, Gpx1, Gpx8, LOC100771290, Cbr3, Alox12, Prdx6, Gpx4, Chcr2, LOC100752270, Chcr1, Alox15

Subsystem: ARACHIDONIC ACID METABOLISM